Rectum.out.p_ctg.gfa.seq.fa.len.linear.fa.bin.721 (ParkinsonLab/ChickenGIT_modeling): ammonia assimilation cycle II
Organism: an organism or community that the file does not name
3 reactions and 1 gene.

reaction | equation | compartment | EC | gene rule | PMID
rxn00187_c0: L-Glutamate:ammonia ligase (ADP-forming) | ATP + NH3 + L-Glutamate => ADP + Phosphate + H+ + L-Glutamine | cytosol | 6.3.1.2 | sequence_2_52765_54849 | -
rxn31278_c0: glutamine synthetase, putative | ATP + NH3 + Undecaprenyl-diphospho-N-acetylmuramoyl-(N-acetylglucosamine)-L-alanyl-D-glutamyl-L-lysyl-D-alanyl-D-alanine => ADP + Phosphate + H+ + Undecaprenyl-diphospho-N-acetylmuramoyl-(N-acetylglucosamine)-L-alanyl-D-glutaminyl-L-lysyl-D-alanyl-D-alanine | cytosol | 6.3.1.2 | sequence_2_52765_54849 | -
rxn31279_c0: glutamine synthetase, putative | ATP + NH3 + Undecaprenyl-diphospho-N-acetylmuramoyl--N-acetylglucosamine-L-ala-D-glu-meso-2-6-diaminopimeloyl-D-ala-D-ala => ADP + Phosphate + H+ + Undecaprenyl-diphospho-N-acetylmuramoyl-(N-acetylglucosamine)-L-alanyl-D-glutaminyl-meso-2,6-diaminopimeloyl-D-alanyl-D-alanine | cytosol | 6.3.1.2 | sequence_2_52765_54849 | -